One subsystem of SRR9206330.asm1 (Gibbons-Lab/2021_microbiome_course_data), a genome-scale metabolic model of an organism or community that the file does not name: 16 reactions and 20 genes.
The model file names no subsystems; reactions are grouped by the subsystem or pathway that their identifiers have in BiGG, VMH, KEGG or MetaCyc, so a group may be only a fragment of its pathway.

reaction | equation | compartment | EC | gene rule | PMID
AADb | Acetate + ATP <-> Acetyl-adenylate + Diphosphate | cytosol | - | k141_220_4 | -
AADa | Acetyl-adenylate + CoA <-> Acetyl-CoA + AMP | cytosol | - | k141_220_4 | -
Acetaldehyde dehydrogenase (acetylating) | Acetaldehyde + CoA + NAD+ <-> Acetyl-CoA + H+ + NADH | cytosol | 1.2.1.10 | k141_220_21 or k141_239_57 | -
Phosphotransacetylase | Acetyl-CoA + Phosphate <-> Acetyl phosphate + CoA | cytosol | 2.3.1.8 | k141_57_133 or k141_94_61 | -
Acetate kinase | Acetate + ATP <-> Acetyl phosphate + ADP | cytosol | 2.7.2.1, 2.7.2.15 | k141_19_10 or k141_57_134 | -
Succinyl-CoA:acetate CoA transferase | Acetate + Succinyl-CoA <-> Acetyl-CoA + Succinate | cytosol | 2.8.3.18 | k141_229_4 | -
Acetyl-CoA synthetase | Acetate + ATP + CoA -> Acetyl-CoA + AMP + Diphosphate | cytosol | 6.2.1.1 | k141_220_4 | -
Aldose reductase (acetol) | Acetol cytosol + H+ + NADPH -> (S)-Propane-1,2-diol + NADP+ | cytosol | - | k141_12_130 | -
D-lactate dehydrogenase | D-Lactate + NAD+ <-> H+ + NADH + Pyruvate | cytosol | 1.1.1.28 | k141_288_68 | -
Pyruvate formate lyase | CoA + Pyruvate -> Acetyl-CoA + Formate | cytosol | 2.3.1.54 | k141_158_67 or k141_158_68 or (k141_158_67 and k141_158_68) | -
Pyruvate flavodoxin oxidoreductase | CoA + Flavodoxin (oxidized) - obsolete + H+ + Pyruvate -> Acetyl-CoA + CO2 + Flavodoxin (reduced) - obsolete | cytosol | 1.2.7.-, 1.2.7.1 | k141_56_130 | -
Sodium transport out via ABC system | ATP [cytosol] + H2O [cytosol] + Sodium [cytosol] -> ADP [cytosol] + H+ [cytosol] + Sodium [extracellular space] + Phosphate [cytosol] | several | 3.6.3.15, 3.6.3.7 | k141_199_6 or (k141_170_3 and k141_170_4) | -
Oxaloacetate decarboxylase | H+ + Oxaloacetate -> CO2 + Pyruvate | cytosol | 1.1.1.38, 1.1.1.40, 4.1.1.3 | k141_94_61 or (k141_297_69 and k141_297_70) or (k141_297_70 and k141_56_150) | -
Oxaloacetate decarboxylase sodium pump | H+ [cytosol] + 2 Sodium [cytosol] + Oxaloacetate [cytosol] -> CO2 [cytosol] + 2 Sodium [periplasm] + Pyruvate [cytosol] | several | - | k141_297_69 and k141_297_70 | -
Alcohol dehydrogenase  reverse rxn  acetaldehyde   ethanol | Acetaldehyde + H+ + NADH <-> Ethanol + NAD+ | cytosol | 1.1.1.1, 1.1.1.71 | k141_220_21 | -
Alcohol dehydrogenase (ethanol) | Ethanol + NAD+ <-> Acetaldehyde + H+ + NADH | cytosol | 1.1.1.1, 1.1.1.71 | k141_220_21 or k141_274_55 | -

Subsystem: Pyruvate metabolism